iCN718 strain model 470.2026: Glutamate metabolism
Organism: Acinetobacter baumannii strain 470.2026
7 reactions and 13 genes.

reaction | equation | compartment | EC | gene rule | PMID
Glutamine synthetase | ATP C10H12N5O13P3 + L-Glutamate + Ammonium -> ADP C10H12N5O10P2 + L-Glutamine + H+ + Phosphate | cytosol | 6.3.1.2 | ABAYE1126 or ABAYE1425 | -
Carbamoyl-phosphate synthase (glutamine-hydrolysing) | 2 ATP C10H12N5O13P3 + L-Glutamine + H2O + Bicarbonate -> 2 ADP C10H12N5O10P2 + Carbamoyl phosphate + L-Glutamate + 2 H+ + Phosphate | cytosol | 6.3.5.5 | carB and ABAYE0801 | -
Glutamyl-tRNA synthetase | ATP C10H12N5O13P3 + L-Glutamate + TRNA (Glu) -> AMP C10H12N5O7P + L-Glutamyl-tRNA(Glu) + Diphosphate | cytosol | 6.1.1, 6.1.1.17, 6.1.1.24 | ABAYE0277 | -
Glutamyl-tRNA(Gln) amidotransferase | ATP C10H12N5O13P3 + L-Glutamine + L-Glutamyl-tRNA(Gln) + H2O <-> ADP C10H12N5O10P2 + L-Glutaminyl-tRNA(Gln) + L-Glutamate + H+ + Phosphate | cytosol | 6.3.5.7 | gatB and ABAYE0698 and ABAYE0699 | -
Glutaminyl-tRNA synthetase | ATP C10H12N5O13P3 + L-Glutamine + TRNA(Gln) -> AMP C10H12N5O7P + L-Glutaminyl-tRNA(Gln) + Diphosphate | cytosol | 6.1.1.18 | ABAYE1455 | -
Glutaminase | L-Glutamine + H2O -> L-Glutamate + Ammonium | cytosol | 1.4.1.13, 1.4.7.1, 3.5.1.2 | ABAYE2832 or ABAYE2188 | -
Glutamate synthase  NADH2 | 2-Oxoglutarate + L-Glutamine + H+ + NADH -> 2 L-Glutamate + NAD+ | cytosol | 1.4.1.14 | ABAYE0298 and ABAYE0299 | -